A KEGG organism pathway
Organism: Acinetobacter baumannii ATCC 17978 (Prokaryotes > Bacteria > other Gammaproteobacteria > Acinetobacter)
Derived from the reference map by orthology, which does not show that the pathway is active here.

Reaction sequence 1 (genes listed for only part of it)
(1) Chorismate <=> 4-Hydroxybenzoate. 4-Hydroxybenzoate + Pyruvate <=> Chorismate (R01302, EC 4.1.3.40). Catalysed by chorismate lyase: A1S_2350.
(2) 4-Hydroxybenzoate + all-trans-Polyprenyl diphosphate => 4-Hydroxy-3-polyprenylbenzoate. all-trans-Polyprenyl diphosphate + 4-Hydroxybenzoate <=> 4-Hydroxy-3-polyprenylbenzoate + Diphosphate (R05000, EC 2.5.1.39). Catalysed by 4-hydroxybenzoate polyprenyltransferase: A1S_2349.
(3) 4-Hydroxy-3-polyprenylbenzoate => 2-Polyprenylphenol. Reaction R04985. No gene is listed for this step.
(4) 2-Polyprenylphenol => 2-Polyprenyl-6-hydroxyphenol. 2-Polyprenylphenol + NADPH + H+ + Oxygen <=> 2-Polyprenyl-6-hydroxyphenol + NADP+ + H2O (R08768, EC 1.14.13.240). Catalysed by 2-polyprenylphenol 6-hydroxylase: A1S_1041.
(5) 2-Polyprenyl-6-hydroxyphenol => 2-Polyprenyl-6-methoxyphenol. 2-Polyprenyl-6-hydroxyphenol + S-Adenosyl-L-methionine <=> 2-Polyprenyl-6-methoxyphenol + S-Adenosyl-L-homocysteine (R08769, EC 2.1.1.222). Catalysed by 2-polyprenyl-6-hydroxyphenyl methylase / 3-demethylubiquinone-9 3-methyltransferase: A1S_0036.
(6) 2-Polyprenyl-6-methoxyphenol => 2-Methoxy-6-all-trans-polyprenyl-1,4-benzoquinol. 2-Polyprenyl-6-methoxyphenol + Oxygen <=> 2-Methoxy-6-all-trans-polyprenyl-1,4-benzoquinol + H2O (R12658, EC 1.14.13.-). Catalysed by 2-octaprenyl-6-methoxyphenol hydroxylase: A1S_1040.
(7) 2-Methoxy-6-all-trans-polyprenyl-1,4-benzoquinol => 5-Methoxy-2-methyl-3-(all-trans-polyprenyl)benzene-1,4-diol. S-Adenosyl-L-methionine + 2-Methoxy-6-all-trans-polyprenyl-1,4-benzoquinol <=> S-Adenosyl-L-homocysteine + 5-Methoxy-2-methyl-3-(all-trans-polyprenyl)benzene-1,4-diol (R09737, EC 2.1.1.201). Catalysed by demethylmenaquinone methyltransferase / 2-methoxy-6-polyprenyl-1,4-benzoquinol methylase: A1S_0350.
(8) 5-Methoxy-2-methyl-3-(all-trans-polyprenyl)benzene-1,4-diol => 3-Demethylubiquinol. 5-Methoxy-2-methyl-3-(all-trans-polyprenyl)benzene-1,4-diol + Reduced acceptor + Oxygen <=> 3-Demethylubiquinol + Acceptor + H2O (R12067, EC 1.14.99.60). Catalysed by 3-demethoxyubiquinol 3-hydroxylase: A1S_2134.
(9) 3-Demethylubiquinol => Ubiquinol. S-Adenosyl-L-methionine + 3-Demethylubiquinol <=> S-Adenosyl-L-homocysteine + Ubiquinol (R12657, EC 2.1.1.64). Catalysed by 2-polyprenyl-6-hydroxyphenyl methylase / 3-demethylubiquinone-9 3-methyltransferase: A1S_0036.

Further reactions
- Chorismate <=> Isochorismate (R01717, EC 5.4.4.2). Catalysed by isochorismate synthase: A1S_2581, A1S_2372.
- Demethylmenaquinol => Menaquinol. Demethylmenaquinol + S-Adenosyl-L-methionine <=> Menaquinol + S-Adenosyl-L-homocysteine (R09736, EC 2.1.1.163). Catalysed by demethylmenaquinone methyltransferase / 2-methoxy-6-polyprenyl-1,4-benzoquinol methylase: A1S_0350.
- Phylloquinone => Phylloquinol. Phylloquinone + NADH + H+ <=> Phylloquinol + NAD+ (R03816, EC 1.6.5.2). Catalysed by NAD(P)H dehydrogenase (quinone): A1S_2772; NAD(P)H dehydrogenase (quinone): A1S_0843, A1S_3036, A1S_2700.
- Links 2-Polyprenyl-3-methyl-6-methoxy-1,4-benzoquinone and 2-Polyprenyl-3-methyl-5-hydroxy-6-methoxy-1,4-benzoquinone. 2-Polyprenyl-3-methyl-6-methoxy-1,4-benzoquinone + Reduced acceptor + Oxygen <=> 2-Polyprenyl-3-methyl-5-hydroxy-6-methoxy-1,4-benzoquinone + Acceptor + H2O (R08775, EC 1.14.13.-). Catalysed by 3-demethoxyubiquinol 3-hydroxylase: A1S_2134.
- Menaquinone => Menaquinol. Menaquinone + H+ + NADH <=> Menaquinol + NAD+ (R02964, EC 1.6.5.2). Catalysed by NAD(P)H dehydrogenase (quinone): A1S_2772; NAD(P)H dehydrogenase (quinone): A1S_0843, A1S_3036, A1S_2700.
- 3-(4-Hydroxyphenyl)pyruvate => Homogentisate. 3-(4-Hydroxyphenyl)pyruvate + Oxygen <=> Homogentisate + CO2 (R02521, EC 1.13.11.27). Catalysed by 4-hydroxyphenylpyruvate dioxygenase: A1S_3418.
- 2-Polyprenyl-6-methoxyphenol + Oxygen <=> 2-Polyprenyl-6-methoxy-1,4-benzoquinone + H2O (R08773, EC 1.14.13.-). Catalysed by 2-octaprenyl-6-methoxyphenol hydroxylase: A1S_1040.
- 2-Polyprenyl-6-methoxy-1,4-benzoquinone + S-Adenosyl-L-methionine <=> 2-Polyprenyl-3-methyl-6-methoxy-1,4-benzoquinone + S-Adenosyl-L-homocysteine (R08774). Catalysed by demethylmenaquinone methyltransferase / 2-methoxy-6-polyprenyl-1,4-benzoquinol methylase: A1S_0350.

The pathway described above: Ubiquinone and other terpenoid-quinone biosynthesis - Acinetobacter baumannii ATCC 17978
KEGG pathway acb00130
Class: Metabolism > Metabolism of cofactors and vitamins
